One subsystem of Path2Models BMID000000141650, a genome-scale metabolic model of Cyanothece sp. (strain PCC 8801): 1 reaction and 2 genes.
The model assigns no subsystems; reactions are grouped by the KEGG pathway of their KEGG reaction, so a group may be only a fragment of its pathway. Arrows are two-way because the pipeline did not curate directions.

- H(+) + L-tryptophan zwitterion ⇌ CO(2) + tryptaminium in the intracellular. L-Tryptophan decarboxy-lyase (EC 4.1.1.28), encoded by PCC8801_0883 or MetaCyc_GHLK_889_MONOMER.

Subsystem: Indole alkaloid biosynthesis